One subsystem of Lactobacillus salivarius strain NCIMB8818 (Tjmoutinho/Lactobacillus), a genome-scale metabolic model of Ligilactobacillus salivarius: 3 reactions and 3 genes.
The model file names no subsystems; reactions are grouped by the subsystem or pathway that their identifiers have in BiGG, VMH, KEGG or MetaCyc, so a group may be only a fragment of its pathway.

1. Shikimate:NADP+ 3-oxidoreductase, EC 1.1.1.25, 1.1.1.282
   NADP + Shikimate <-> NADPH + H+ + 3-Dehydroshikimate  (cytosol)
   Genes: 1624__SBML_DOT.SBML_DOT__peg_._888

2. L-arogenate:2-oxoglutarate aminotransferase, EC 2.6.1.57, 2.6.1.78
   Oxaloacetate + Pretyrosine <-> L-Aspartate + Prephenate  (cytosol)
   Genes: 1624__SBML_DOT.SBML_DOT__peg_._1880

3. 3-Dehydroquinate hydro-lyase, EC 4.2.1.10
   5-Dehydroquinate -> H2O + 3-Dehydroshikimate  (cytosol)
   Genes: 1624__SBML_DOT.SBML_DOT__peg_._889

Genes: 1624__SBML_DOT.SBML_DOT__peg_._888, 1624__SBML_DOT.SBML_DOT__peg_._1880, 1624__SBML_DOT.SBML_DOT__peg_._889

Subsystem: Phenylalanine, tyrosine and tryptophan biosynthesis